Fatty acid biosynthesis in Aeromonas hydrophila subsp. hydrophila ATCC 7966
Subsystem of KBase model GCF_000014805.1, a genome-scale metabolic model of Aeromonas hydrophila subsp. hydrophila ATCC 7966. It holds 21 reactions and 16 genes.
The model file names no subsystems; reactions are grouped by the subsystem or pathway that their identifiers have in BiGG, VMH, KEGG or MetaCyc, so a group may be only a fragment of its pathway.

reaction | equation | compartment | EC | gene rule | PMID
biotin-carboxyl-carrier-protein:carbon-dioxide ligase (ADP-forming) | ATP + H2CO3 + Holo-[carboxylase] ⇌ ADP + Phosphate + H+ + Carboxybiotin-carboxyl-carrier protein | cytosol | 6.3.4.14 | accC and accB and birA | -
[Acyl-carrier-protein] acetyltransferase | CoA + H+ + hexadecanoyl-acp ⇌ Palmitoyl-CoA + ACP | cytosol | - | fabD | -
Malonyl-CoA:[acyl-carrier-protein] S-malonyltransferase | H+ + Malonyl-CoA + ACP ⇌ CoA + Malonyl-acyl-carrierprotein- | cytosol | 2.3.1.39, 2.3.1.85, 2.3.1.86 | fabD | -
butyryl-[acyl-carrier protein]:malonyl-[acyl-carrier-protein] C-acyltransferase (decarboxylating) | Butyryl-ACP + Malonyl-acyl-carrierprotein- → CO2 + 3-Oxohexanoyl-[acp] + ACP | cytosol | 2.3.1.179, 2.3.1.180, 2.3.1.41 | (AHA_RS11370 and fabF and AHA_RS05215) or fabB | -
(3R)-3-Hydroxyhexanoyl-[acyl-carrier-protein]:NADP+ oxidoreductase | NADP + D-3-Hydroxyhexanoyl-[acp] ⇌ NADPH + 3-Oxohexanoyl-[acp] | cytosol | 1.1.1.100, 2.3.1.85, 2.3.1.86 | AHA_RS21085 and fabG and AHA_RS11500 | -
acetyl-CoA:[acyl-carrier-protein] S-acetyltransferase | Acetyl-CoA + ACP ⇌ CoA + Acetyl-ACP | cytosol | 2.3.1.179, 2.3.1.180, 2.3.1.38 | AHA_RS11370 and fabF and AHA_RS05215 | -
Acyl-[acyl-carrier-protein]:malonyl-[acyl-carrier-protein] C-acyltransferase (decarboxylating) | Malonyl-acyl-carrierprotein- + Acetyl-ACP → CO2 + Acetoacetyl-ACP + ACP | cytosol | 2.3.1.179, 2.3.1.180, 2.3.1.41 | (AHA_RS11370 and fabF and AHA_RS05215) or fabB | -
(3R)-3-Hydroxybutanoyl-[acyl-carrier protein]:NADP+ oxidoreductase | NADP + (R)-3-Hydroxybutanoyl-[acyl-carrier protein] ⇌ NADPH + Acetoacetyl-ACP | cytosol | 1.1.1.100, 2.3.1.85, 2.3.1.86 | AHA_RS21085 and fabG and AHA_RS11500 | -
fatty-acyl-ACP synthase (n-C14:0ACP), mitochondrial | H2O + 2 NADP + CO2 + Myristoyl-ACP + ACP → 2 NADPH + 2 H+ + Dodecanoyl-ACP + Malonyl-acyl-carrierprotein- | cytosol | - | - | -
dodecanoyl-[acyl-carrier-protein]:malonyl-[acyl-carrier-protein] C-acyltransferase (decarboxylating) | Dodecanoyl-ACP + Malonyl-acyl-carrierprotein- → CO2 + 3-oxotetradecanoyl-acp + ACP | cytosol | 2.3.1.179, 2.3.1.180, 2.3.1.41 | (AHA_RS11370 and fabF and AHA_RS05215) or fabB | -
(3R)-3-Hydroxytetradecanoyl-[acyl-carrier-protein]:NADP+ oxidoreductase | NADP + HMA ⇌ NADPH + 3-oxotetradecanoyl-acp | cytosol | 1.1.1.100, 2.3.1.85, 2.3.1.86 | AHA_RS21085 and fabG and AHA_RS11500 | -
hexanoyl-[acyl-carrier protein]:malonyl-[acyl-carrier-protein] C-acyltransferase (decarboxylating) | H+ + Hexanoyl-ACP + Malonyl-acyl-carrierprotein- → CO2 + 3-oxooctanoyl-acp + ACP | cytosol | 2.3.1.179, 2.3.1.180, 2.3.1.41 | (AHA_RS11370 and fabF and AHA_RS05215) or fabB | -
(3R)-3-Hydroxyoctanoyl-[acyl-carrier-protein]:NADP+ oxidoreductase | NADP + (R)-3-Hydroxyoctanoyl-[acyl-carrier protein] ⇌ NADPH + H+ + 3-oxooctanoyl-acp | cytosol | 1.1.1.100, 2.3.1.85, 2.3.1.86 | AHA_RS21085 and fabG and AHA_RS11500 | -
Decanoyl-[acyl-carrier protein]:malonyl-[acyl-carrier-protein] C-acyltransferase (decarboxylating) | Decanoyl-ACP + Malonyl-acyl-carrierprotein- → CO2 + 3-oxododecanoyl-acp + ACP | cytosol | 2.3.1.179, 2.3.1.180, 2.3.1.41 | (AHA_RS11370 and fabF and AHA_RS05215) or fabB | -
(3R)-3-Hydroxydodecanoyl-[acyl-carrier-protein]:NADP+ oxidoreductase | NADP + D-3-Hydroxydodecanoyl-[acp] ⇌ NADPH + 3-oxododecanoyl-acp | cytosol | 1.1.1.100, 2.3.1.85, 2.3.1.86 | AHA_RS21085 and AHA_RS11500 and fabG | -
Tetradecanoyl-[acyl-carrier protein]:malonyl-[acyl-carrier-protein] C-acyltransferase (decarboxylating) | Myristoyl-ACP + Malonyl-acyl-carrierprotein- → CO2 + 3-oxohexadecanoyl-acp + ACP | cytosol | 2.3.1.179, 2.3.1.180, 2.3.1.41 | (AHA_RS11370 and fabF and AHA_RS05215) or fabB | -
(3R)-3-Hydroxypalmitoyl-[acyl-carrier-protein]:NADP+ oxidoreductase | NADP + R-3-hydroxypalmitoyl-acyl-carrierprotein- ⇌ NADPH + 3-oxohexadecanoyl-acp | cytosol | 1.1.1.100, 2.3.1.85, 2.3.1.86 | AHA_RS21085 and AHA_RS11500 and fabG | -
Octanoyl-[acyl-carrier protein]:malonyl-[acyl-carrier-protein] C-acyltransferase (decarboxylating) | Octanoyl-ACP + Malonyl-acyl-carrierprotein- → CO2 + 3-oxodecanoyl-acp + ACP | cytosol | 2.3.1.179, 2.3.1.180, 2.3.1.41 | (AHA_RS11370 and fabF and AHA_RS05215) or fabB | -
(3R)-3-Hydroxydecanoyl-[acyl-carrier-protein]:NADP+ oxidoreductase | NADP + (R)-3-Hydroxydecanoyl-[acyl-carrier protein] ⇌ NADPH + H+ + 3-oxodecanoyl-acp | cytosol | 1.1.1.100, 2.3.1.85, 2.3.1.86 | AHA_RS21085 and AHA_RS11500 and fabG | -
fatty-acid--CoA ligase (hexadecenoate), peroxisomal | ATP + CoA + hexadecenoate → PPi + AMP + Hexadecenoyl-CoA | cytosol | - | AHA_RS03640 and AHA_RS21080 and AHA_RS09555 and AHA_RS16285 and fadD | -
Palmitate:CoA ligase (AMP-forming) | ATP + CoA + Palmitate → PPi + AMP + H+ + Palmitoyl-CoA | cytosol | 6.2.1.3 | AHA_RS03640 and AHA_RS21080 and AHA_RS09555 and AHA_RS16285 and fadD | -